One subsystem of AGORA 1.03 Grimontia hollisae CIP 101886, a genome-scale metabolic model of Grimontia hollisae CIP 101886: 16 reactions and 18 genes.

1. 3,4-Dihydroxy-2-butanone-4-phosphate synthase, EC 4.1.99.12
   D-ribulose 5-phosphate(2-) → 3,4-dihydroxy-2-butanone 4-phosphate + Formate + H+  (cytosol)
   Genes: 675812.3.peg.1767 or 675812.3.peg.2190

2. riboflavin synthase, EC 2.5.1.78, 2.5.1.9
   4-(1-D-Ribitylamino)-5-aminouracil + 3,4-dihydroxy-2-butanone 4-phosphate → 6,7-Dimethyl-8-(1-D-ribityl)lumazine + 2 H2O + phosphate  (cytosol)
   Genes: 675812.3.peg.1766

3. riboflavin synthase, EC 2.5.1.9
   2 6,7-Dimethyl-8-(1-D-ribityl)lumazine → 4-(1-D-Ribitylamino)-5-aminouracil + Riboflavin  (cytosol)
   Genes: 675812.3.peg.1768

4. flavin reductase (NAD), EC 1.5.1.36, 1.5.1.41
   H+ + NADH + Riboflavin → NAD+ + Reduced riboflavin  (cytosol)
   Genes: g.2925.peg.2002

5. Riboflavin Kinase, EC 2.7.1.26
   ATP + Riboflavin → ADP + FMN + H+  (cytosol)
   Genes: 675812.3.peg.1891

6. FMN Adenylyltransferase, EC 2.7.7.2
   ATP + FMN + H+ → FAD + Diphosphate  (cytosol)
   Genes: 675812.3.peg.1891

7. FAD reductase, EC 1.5.1.36, 1.5.1.37, 1.5.1.45
   FAD + H+ + NADH → FADH2 + NAD+  (cytosol)
   Genes: g.2925.peg.340

8. Ferroxidase, EC 1.16.3.1
   4 Fe2+ + 4 H+ + O2 → 4 Fe3+ + 2 H2O  (cytosol)
   Genes: g.2925.peg.2327

9. GTP cyclohydrolase II
   GTP + 3 H2O → 2,5-Diamino-6-hydroxy-4-(5-phosphoribosylamino)-pyrimidine + Formate + 2 H+ + Diphosphate  (cytosol)
   Genes: g.2925.peg.2098 or g.2925.peg.179

10. diaminohydroxyphosphoribosylaminopyrimidine deaminase
   2,5-Diamino-6-hydroxy-4-(5-phosphoribosylamino)-pyrimidine + H2O + H+ → 5-Amino-6-(5-phosphoribosylamino)uracil + Ammonium  (cytosol)
   Genes: g.2925.peg.991 and g.2925.peg.991

11. 5-amino-6-(5-phosphoribosylamino)uracil reductase, EC 1.1.1.193
   5-Amino-6-(5-phosphoribosylamino)uracil + H+ + NADPH → 5-Amino-6-(5-phosphoribitylamino)uracil + NADP+  (cytosol)
   Genes: 675812.3.peg.1769

12. pyrimidine phosphatase, EC 3.1.3.-, 3.1.3.104
   5-Amino-6-(5-phosphoribitylamino)uracil + H2O → 4-(1-D-Ribitylamino)-5-aminouracil + phosphate  (cytosol)
   Genes: unknown gene

13. GTP cyclohydrolase II (25drapp), EC 3.5.4.25
   GTP + 3 H2O → 2,5-Diamino-6-(ribosylamino)-4-(3H)-pyrimidinone 5-phosphate + Formate + 2 H+ + Diphosphate  (cytosol)
   Genes: 675812.3.peg.1767 or 675812.3.peg.2912

14. diaminohydroxyphosphoribosylaminopryrimidine deaminase (25drapp), EC 3.5.4.26
   2,5-Diamino-6-(ribosylamino)-4-(3H)-pyrimidinone 5-phosphate + H2O + H+ → 5-Amino-6-(5-phosphoribosylamino)uracil + Ammonium  (cytosol)
   Genes: 675812.3.peg.1769

15. GTP diphosphokinase, EC 2.7.6.5
   ATP + GTP → AMP + Guanosine 3-diphosphate 5-triphosphate + H+  (cytosol)
   Genes: g.2925.peg.3187 or g.2925.peg.3230

16. 5-Nucleotidase (dTMP), EC 3.1.3.35, 3.1.3.5, 3.1.3.89
   H2O + NMN → phosphate + N-Ribosylnicotinamide  (cytosol)
   Genes: g.2925.peg.1740 or g.2925.peg.474 or g.2925.peg.3067

Subsystem: Vitamin B2 metabolism